Reactions with no subsystem in an organism or community that the file does not name (part 2 of 2)
Subsystem of Model Exported from COBRA Toolbox (ashi198/GSMM_internship), a genome-scale metabolic model of an organism or community that the file does not name. It holds 215 reactions and 234 genes.

- 3-Octaprenyl-4-hydroxybenzoate <-> CO2 + 2-Octaprenylphenol in the unknownCompartment1. 3-octaprenyl-4-hydroxybenzoate carboxy-lyase, encoded by WP_102364479.1 or WP_016787846.1. Included by getKEGGModelForOrganism (using HMMs)
- NADPH + Oxygen + H+ + 2-Octaprenylphenol <-> H2O + NADP+ + 2-Octaprenyl-6-hydroxyphenol in the unknownCompartment1. rxn03394, encoded by WP_102299463.1. Included by getKEGGModelForOrganism (using HMMs)
- NADP+ + L-Idonate <-> NADPH + H+ + 5-Dehydro-D-gluconate in the unknownCompartment1. L-idonate:NADP oxidoreductase, encoded by WP_004730216.1. Included by getKEGGModelForOrganism (using HMMs)
- NAD+ + O-Phospho-4-hydroxy-L-threonine <-> NADH + CO2 + H+ + 3-Amino-2-oxopropyl phosphate in the unknownCompartment1. 4-(phosphonooxy)threonine:NAD oxidoreductase, encoded by WP_102298525.1. Included by getKEGGModelForOrganism (using HMMs)
- (MurNAc)1(D-Ala-D-Ala-Lys-gamma-D-Glu-Ala)1(PP-Und)1 + UDP-N-acetyl-D-glucosamine <-> (GlcNAc)1(MurNAc)1(D-Ala-D-Ala-Lys-gamma-D-Glu-Ala)1(PP-Und)1 + UDP (G10619) in the unknownCompartment1. R06173, encoded by WP_102298447.1. Included by getKEGGModelForOrganism (using HMMs)
- (MurNAc)1(D-Ala-D-Ala-A2pm-gamma-D-Glu-Ala)1(PP-Und)1 + UDP-N-acetyl-D-glucosamine <-> (GlcNAc)1(MurNAc)1(D-Ala-D-Ala-A2pm-gamma-D-Glu-Ala)1(PP-Und)1 + UDP (G10619) in the unknownCompartment1. R06174_c, encoded by WP_102298447.1. Included by getKEGGModelForOrganism (using HMMs)
- (Rib-ol)1(*)2(P)1 + UDP-N-acetyl-D-glucosamine <-> UDP (G10619) + G13127 in the unknownCompartment1. R12316, encoded by WP_102295298.1. Included by getKEGGModelForOrganism (using HMMs)
- NADPH + Oxygen + H+ + 2-Hydroxycyclohexan-1-one <-> H2O + NADP+ + 1-Oxa-2-oxo-3-hydroxycycloheptane in the unknownCompartment1. rxn04472, encoded by WP_102300314.1. Included by getKEGGModelForOrganism (using HMMs)
- Isopentenyl diphosphate + all-trans-Octaprenyl diphosphate <-> Diphosphate + all-trans-Nonaprenyl diphosphate in the unknownCompartment1. (E)-octaprenyl-diphosphate:isopentenyl-diphosphate octaprenyltranstransferase, encoded by WP_102298512.1. Included by getKEGGModelForOrganism (using HMMs)
- Octanoyl-[acp] + [Lipoyl-carrier protein]-L-lysine <-> Acyl-carrier protein + [Protein]-N6-(octanoyl)-L-lysine in the unknownCompartment1. octanoyl-[acp]:protein N6-octanoyltransferase, encoded by WP_102295056.1. Included by getKEGGModelForOrganism (using HMMs)
- Lipoyl-[acp] + [Lipoyl-carrier protein]-L-lysine <-> Acyl-carrier protein + Protein N6-(lipoyl)lysine in the unknownCompartment1. lipoyl-[acp]:protein N6-lipoyltransferase, encoded by WP_102295056.1. Included by getKEGGModelForOrganism (using HMMs)
- sn-Glycerol 3-phosphate + Acyl-[acyl-carrier protein] <-> Acyl-carrier protein + 1-Acyl-sn-glycerol 3-phosphate in the unknownCompartment1. acyl-ACP:sn-glycerol-3-phosphate 1-O-acyltransferase, encoded by WP_102299674.1. Included by getKEGGModelForOrganism (using HMMs)
- Acyl-[acyl-carrier protein] + 1-Acyl-sn-glycerol 3-phosphate <-> Acyl-carrier protein + Phosphatidate in the unknownCompartment1. acyl-ACP:1-acyl-sn-glycerol-3-phosphate 2-O-acyltransferase, encoded by WP_102299848.1 or WP_235800418.1. Included by getKEGGModelForOrganism (using HMMs)
- 8 NADPH + 8 H+ + Acyl-carrier protein + Eicosanoyl-CoA + 4 Methylmalonyl-CoA <-> 4 H2O + 8 NADP+ + 5 CoA + 4 CO2 + C32-Mycocerosyl-[acp] in the unknownCompartment1. eicosanoyl-CoA:methylmalonyl-CoA C-acyltransferase (mycocerosate-forming), encoded by WP_102336611.1. Included by getKEGGModelForOrganism (using HMMs)
- 6 NADPH + 6 H+ + Acyl-carrier protein + Stearoyl-CoA + 3 Methylmalonyl-CoA <-> 3 H2O + 6 NADP+ + 4 CoA + 3 CO2 + C27-Mycolipanoyl-[acp] in the unknownCompartment1. stearoyl-CoA:methylmalonyl-CoA C-acyltransferase (mycolipanoate-forming), encoded by WP_102336611.1. Included by getKEGGModelForOrganism (using HMMs)
- ATP + 4-Hydroxybenzoate + Acyl-carrier protein <-> Diphosphate + AMP + 4-Hydroxybenzoyl-[acp] in the unknownCompartment1. 4-hydroxybenzoate:[acyl-carrier protein] ligase (AMP-forming), encoded by WP_102298739.1. Included by getKEGGModelForOrganism (using HMMs)
- Acyl-carrier protein + 4-Hydroxybenzoyl-adenylate <-> AMP + 4-Hydroxybenzoyl-[acp] in the unknownCompartment1. R11873, encoded by WP_102298739.1. Included by getKEGGModelForOrganism (using HMMs)
- 2 GTP <-> 2 Diphosphate + 3',5'-Cyclic diGMP in the unknownCompartment1. GTP:GTP guanylyltransferase, encoded by WP_102298711.1 or WP_102295071.1 or WP_102295601.1 or WP_102300161.1 or WP_267240700.1 or WP_076670269.1 or WP_017106801.1 or WP_102300085.1 or WP_102299013.1 or WP_029225727.1 or WP_102296143.1 or WP_228602087.1 or WP_102298680.1 or WP_099165552.1 or WP_102300363.1 or WP_102299980.1 or WP_102295016.1 or WP_102298905.1 or WP_076671732.1 or WP_102298697.1. Included by getKEGGModelForOrganism (using HMMs)
- H2O + 3',5'-Cyclic diGMP <-> 5'-Phosphoguanylyl(3'->5')guanosine in the unknownCompartment1. cyclic bis(3->5')diguanylate 3-guanylylhydrolase, encoded by WP_102295016.1 or WP_102299791.1 or WP_102300356.1 or WP_102300247.1 or WP_102299888.1 or WP_102294603.1 or WP_102296126.1 or WP_102299875.1 or WP_102297475.1 or WP_099166159.1. Included by getKEGGModelForOrganism (using HMMs)
- ATP + Fructoselysine <-> ADP + Fructoselysine 6-phosphate in the unknownCompartment1. ATP:D-fructosyl-L-lysine 6-phosphotransferase, encoded by WP_017110886.1. Included by getKEGGModelForOrganism (using HMMs)
- H2O + 2 Oxygen + Choline <-> 2 Hydrogen peroxide + Betaine in the unknownCompartment1. choline oxidase, encoded by WP_102296973.1 or WP_102298737.1. Included by getKEGGModelForOrganism (using HMMs)
- beta-D-Ribopyranose <-> beta-D-Ribofuranose in the unknownCompartment1. D-ribose pyranase, encoded by WP_029222043.1. Included by getKEGGModelForOrganism (using HMMs)
- H2O + Oxygen + tRNA containing 5-carboxymethylaminomethyl-2-thiouridine <-> Hydrogen peroxide + Glyoxylate + tRNA containing 5-(aminomethyl)-2-thiouridine in the unknownCompartment1. tRNA containing 5-carboxymethylaminomethyl-2-thiouridine:oxygen oxidoreductase, encoded by WP_235800404.1. Included by getKEGGModelForOrganism (using HMMs)
- H2O + beta-D-Fructofuranosyl-alpha-D-mannopyranoside 6F-phosphate <-> Orthophosphate + beta-D-Fructofuranosyl-alpha-D-mannopyranoside in the unknownCompartment1. beta-D-fructofuranosyl-alpha-D-mannopyranoside-6F-phosphate phosphohydrolase, encoded by WP_102300188.1. Included by getKEGGModelForOrganism (using HMMs)
- NAD+ + S-(Hydroxymethyl)mycothiol <-> NADH + H+ + S-Formylmycothiol in the unknownCompartment1. S-(hydroxymethyl)mycothiol:NAD+ oxidoreductase, encoded by WP_017064961.1. Included by getKEGGModelForOrganism (using HMMs)
- ATP + 2 CTP + tRNA precursor <-> 3 Diphosphate + tRNA with a 3' CCA end in the unknownCompartment1. CTP,CTP,ATP:tRNA cytidylyl,cytidylyl,adenylyltransferase, encoded by WP_102298403.1. Included by getKEGGModelForOrganism (using HMMs)
- ATP + tRNA with a 3' CC end <-> Diphosphate + tRNA with a 3' CCA end in the unknownCompartment1. ATP:tRNA adenylyltransferase, encoded by WP_102298403.1. Included by getKEGGModelForOrganism (using HMMs)
- CTP + tRNA precursor <-> Diphosphate + tRNA with a 3' cytidine in the unknownCompartment1. CTP:tRNA cytidylyltransferase, encoded by WP_102298403.1. Included by getKEGGModelForOrganism (using HMMs)
- CTP + tRNA with a 3' cytidine <-> Diphosphate + tRNA with a 3' CC end in the unknownCompartment1. CTP:tRNA cytidylyltransferase, encoded by WP_102298403.1. Included by getKEGGModelForOrganism (using HMMs)
- Oxygen + 2 Ubiquinol <-> 2 H2O + 2 Ubiquinone in the unknownCompartment1. ubiquinol:oxygen oxidoreductase (non-electrogenic), encoded by WP_017109194.1. Included by getKEGGModelForOrganism (using HMMs)
- H+ + Carboxybiotinyl-[protein] <-> CO2 + Biotinyl-[protein] in the unknownCompartment1. carboxybiotinyl-[protein] carboxy-lyase, encoded by WP_004735495.1. Included by getKEGGModelForOrganism (using HMMs)
- ATP + D-Alanine + (R)-Lactate <-> ADP + Orthophosphate + D-Alanyl-(R)-lactate in the unknownCompartment1. D-alanine:(R)-lactate ligase (ADP-forming), encoded by WP_102298691.1. Included by getKEGGModelForOrganism (using HMMs)
- ATP + L-Lysine + [tRNA(Ile2)]-cytidine34 <-> H2O + Diphosphate + AMP + [tRNA(Ile2)]-lysidine34 in the unknownCompartment1. L-lysine:[tRNA(Ile2)]-cytidine34 ligase (AMP-forming), encoded by WP_102297092.1. Included by getKEGGModelForOrganism (using HMMs)
- H2O + ATP + 1,6-Anhydro-N-acetyl-beta-muramate <-> ADP + N-Acetyl-beta-muramate 6-phosphate in the unknownCompartment1. ATP:1,6-anhydro-N-acetylmuramate 6-phosphotransferase, encoded by WP_102299861.1. Included by getKEGGModelForOrganism (using HMMs)
- (R)-2-Hydroxybutane-1,2,4-tricarboxylate <-> Homoisocitrate in the unknownCompartment1. (R)-2-hydroxybutane-1,2,4-tricarboxylate hydro-lyase [(1R,2S)-1-hydroxybutane-1,2,4-tricarboxylate-forming], encoded by WP_102298538.1. Included by getKEGGModelForOrganism (using HMMs)
- NAD+ + Homoisocitrate -> NADH + H+ + Oxaloglutarate in the unknownCompartment1. (1R,2S)-1-hydroxybutane-1,2,4-tricarboxylate:NAD+ oxidoreductase (decarboxylating), encoded by WP_102298541.1. Included by getKEGGModelForOrganism (using HMMs)
- Oxaloglutarate -> CO2 + 2-Oxoadipate in the unknownCompartment1. (1R,2S)-1-hydroxybutane-1,2,4-tricarboxylate:NAD+ oxidoreductase (decarboxylating), encoded by WP_102298541.1. Included by getKEGGModelForOrganism (using HMMs)
- CMP-3-deoxy-D-manno-octulosonate + KDO2-lipid IVA <-> CMP + alpha-Kdo-(2->8)-alpha-Kdo-(2->4)-alpha-Kdo-(2->6)-lipid IVA in the unknownCompartment1. CMP-3-deoxy-D-manno-oct-2-ulosonate:(KDO)2-lipid IVA 3-deoxy-D-manno-oct-2-ulosonate transferase [(2->8) glycosidic bond-forming], encoded by WP_102295366.1. Included by getKEGGModelForOrganism (using HMMs)
- CMP-3-deoxy-D-manno-octulosonate + Di[3-deoxy-D-manno-octulosonyl]-lipid IV(A) <-> CMP + alpha-Kdo-(2->8)-alpha-Kdo-(2->4)-alpha-Kdo-(2->6)-lipid IVA (G13060) in the unknownCompartment1. (KDO)2-lipid IVA (2-8) 3-deoxy-D-manno-octulosonic acid transferase, encoded by WP_102295366.1. Included by getKEGGModelForOrganism (using HMMs)
- CMP-3-deoxy-D-manno-octulosonate + alpha-Kdo-(2->8)-alpha-Kdo-(2->4)-alpha-Kdo-(2->6)-lipid IVA (G13060) <-> CMP + alpha-Kdo-(2->8)-[alpha-Kdo-(2->4)]-alpha-Kdo-(2->4)-alpha-Kdo-(2->6)-lipid IVA (G13061) in the unknownCompartment1. CMP-3-deoxy-D-manno-oct-2-ulosonate:(KDO)3-lipid IVA 3-deoxy-D-manno-oct-2-ulosonate transferase [(2->4) glycosidic bond-forming], encoded by WP_102295366.1. Included by getKEGGModelForOrganism (using HMMs)
- Sedoheptulose 7-phosphate <-> D-glycero-D-manno-Heptose 7-phosphate in the unknownCompartment1. D-glycero-D-manno-heptose 7-phosphate aldose-ketose-isomerase, encoded by WP_017063379.1 or WP_010434705.1. Included by getKEGGModelForOrganism (using HMMs)
- KDO2-lipid IVA + Undecaprenyl phosphate alpha-L-Ara4N <-> di-trans,poly-cis-Undecaprenyl phosphate + alpha-Kdo-(2->4)-alpha-Kdo-(2->6)-[4-P-L-Ara4N]-lipid IVA in the unknownCompartment1. 4-amino-4-deoxy-alpha-L-arabinopyranosyl ditrans,octacis-undecaprenyl phosphate:KDO2-lipid IVA 4-amino-4-deoxy-beta-L-arabinopyranosyltransferase, encoded by WP_102295769.1. Included by getKEGGModelForOrganism (using HMMs)
- UDP-N-acetyl-alpha-D-glucosamine + di-trans,poly-cis-Undecaprenyl phosphate <-> UMP + N-Acetyl-D-glucosaminyldiphosphoundecaprenol in the unknownCompartment1. UDP-N-acetyl-D-glucosamine:undecaprenyl-phosphate N-acetyl-D-glucosamine phosphotransferase, encoded by WP_102296389.1. Included by getKEGGModelForOrganism (using HMMs)
- UDP-glucose + di-trans,poly-cis-Undecaprenyl phosphate <-> UMP + alpha-D-Glucopyranosyl-diphospho-ditrans,octacis-undecaprenol in the unknownCompartment1. UDP-glucose:ditrans,octacis-undecaprenyl-phosphate glucose phosphotransferase, encoded by WP_102298787.1. Included by getKEGGModelForOrganism (using HMMs)
- UDP-N-acetyl-alpha-D-glucosamine + Decaprenol phosphate <-> UMP + N-Acetyl-alpha-D-glucosaminyl-diphospho-trans,octacis-decaprenol in the unknownCompartment1. UDP-N-acetyl-alpha-D-glucosamine:trans,octacis-decaprenyl-phosphate N-acetylglucosaminephosphotransferase, encoded by WP_102296389.1. Included by getKEGGModelForOrganism (using HMMs)
- UDP-N,N'-diacetylbacillosamine + tritrans,heptacis-Undecaprenyl phosphate <-> UMP + N,N'-Diacetyl-alpha-D-bacillosaminyldiphospho-tritrans,heptacis-undecaprenol in the unknownCompartment1. UDP-N,N'-diacetylbacillosamine:tritrans,heptacis-undecaprenyl-phosphate N,N'-diacetylbacillosamine transferase, encoded by WP_102298787.1 or WP_102296281.1 or WP_235800515.1. Included by getKEGGModelForOrganism (using HMMs)
- UDP-N-acetyl-D-galactosamine + N,N'-Diacetyl-alpha-D-bacillosaminyldiphospho-tritrans,heptacis-undecaprenol <-> UDP + N-Acetyl-D-galactosaminyl-alpha-(1->3)-N,N'-diacetyl-alpha-D-bacillosaminyldiphospho-tritrans,heptacis-undecaprenol in the unknownCompartment1. UDP-N-acetyl-alpha-D-galactosamine:N,N'-diacetyl-alpha-D-bacillosaminyl-diphospho-tritrans,heptacis-undecaprenol 3-alpha-N-acetyl-D-galactosaminyltransferase, encoded by WP_102336638.1. Included by getKEGGModelForOrganism (using HMMs)
- dTDP-L-rhamnose + N-Acetyl-alpha-D-glucosaminyl-diphospho-trans,octacis-decaprenol <-> dTDP + alpha-L-Rhamnopyranosyl-(1->3)-N-acetyl-alpha-D-glucosaminyl-diphospho-trans,octacis-decaprenol in the unknownCompartment1. dTDP-6-deoxy-beta-L-mannose:N-acetyl-alpha-D-glucosaminyl-diphospho-trans,octacis-decaprenol 3-alpha-L-rhamnosyltransferase, encoded by WP_102296385.1. Included by getKEGGModelForOrganism (using HMMs)
- NADP+ + L-threo-7,8-Dihydrobiopterin <-> NADPH + H+ + Sepiapterin in the unknownCompartment1. L-threo-7,8-dihydrobiopterin:NADP+ oxidoreductase, encoded by WP_102295551.1 or WP_017102059.1. Included by getKEGGModelForOrganism (using HMMs)
- 5-Phospho-alpha-D-ribose 1-diphosphate + Decaprenol phosphate <-> Diphosphate + trans,octacis-Decaprenylphospho-beta-D-ribofuranose 5-phosphate in the unknownCompartment1. trans,octacis-decaprenylphospho-beta-D-ribofuranose 5-phosphate:diphosphate phospho-alpha-D-ribosyltransferase, encoded by WP_102297264.1. Included by getKEGGModelForOrganism (using HMMs)
- NADP+ + H+ + 2 Reduced adrenal ferredoxin <-> NADPH + 2 Oxidized adrenal ferredoxin in the unknownCompartment1. adrenodoxin:NADP+ oxidoreductase, encoded by WP_099167029.1. Included by getKEGGModelForOrganism (using HMMs)
- alpha-Isopropylmalate -> (2R,3S)-3-Isopropylmalate in the unknownCompartment1. (2R,3S)-3-isopropylmalate hydro-lyase (2-isopropylmaleate-forming), encoded by WP_102298538.1 or WP_017105408.1. Included by getKEGGModelForOrganism (using HMMs)
- NAD+ + (2R,3S)-3-Isopropylmalate -> NADH + CO2 + H+ + 4-Methyl-2-oxopentanoate in the unknownCompartment1. (2R,3S)-3-isopropylmalate:NAD+ oxidoreductase, encoded by WP_102298541.1. Included by getKEGGModelForOrganism (using HMMs)
- tRNA guanine + 7-Aminomethyl-7-carbaguanine <-> Guanine + tRNA 7-aminomethyl-7-carbaguanine in the unknownCompartment1. tRNA-guanosine34:7-aminomethyl-7-carbaguanine tRNA-D-ribosyltransferase, encoded by WP_216603410.1. Included by getKEGGModelForOrganism (using HMMs)
- H2O + Oxygen + 5-Hydroxymethyl-2-furaldehyde <-> Hydrogen peroxide + 5-Hydroxymethyl-2-furoate in the unknownCompartment1. RXN-13090, encoded by WP_102296973.1 or WP_102298737.1. Included by getKEGGModelForOrganism (using HMMs)
- H2O + tRNA adenine <-> Ammonia + tRNA hypoxanthine in the unknownCompartment1. tRNA(adenine34) aminohydrolase, encoded by WP_102295113.1. Included by getKEGGModelForOrganism (using HMMs)
- (R)-(Homo)2-citrate <-> (-)-threo-Iso(homo)2-citrate in the unknownCompartment1. (R)-(homo)2-citrate hydro-lyase [(-)-threo-Iso(homo)2-citrate forming], encoded by WP_102298538.1. Included by getKEGGModelForOrganism (using HMMs)
- (R)-(Homo)3-citrate <-> (-)-threo-Iso(homo)3-citrate in the unknownCompartment1. (R)-(homo)3-citrate hydro-lyase [(-)-threo-Iso(homo)3-citrate forming], encoded by WP_102298538.1. Included by getKEGGModelForOrganism (using HMMs)
- ATP + H+ + L-Threonine + HCO3- <-> H2O + Diphosphate + L-Threonylcarbamoyladenylate in the unknownCompartment1. ATP:L-threonyl,bicarbonate adenylyltransferase, encoded by WP_102296538.1. Included by getKEGGModelForOrganism (using HMMs)
- tRNA adenine + L-Threonylcarbamoyladenylate <-> AMP + N6-L-Threonylcarbamoyladenine in tRNA in the unknownCompartment1. L-threonylcarbamoyladenylate:adenine in tRNA N6-L-threonylcarbamoyltransferase, encoded by WP_010434613.1. Included by getKEGGModelForOrganism (using HMMs)
- O-Phospho-L-serine + Thiocarboxy-[sulfur-carrier protein] <-> Orthophosphate + [Sulfur-carrier protein]-Gly-NH-CH2-C(O)-S-L-cysteine in the unknownCompartment1. O-phospho-L-serine:thiocarboxy-[sulfur-carrier protein] 2-amino-2-carboxyethyltransferase, encoded by WP_102295730.1. Included by getKEGGModelForOrganism (using HMMs)
- NAD+ + (2S)-2,3-Dihydroxypropane-1-sulfonate <-> NADH + H+ + (2S)-3-Sulfolactaldehyde in the unknownCompartment1. (2S)-2,3-dihydroxypropane-1-sulfonate:NAD+ 3-oxidoreductase, encoded by WP_050620224.1 or WP_102297697.1 or WP_102299063.1. Included by getKEGGModelForOrganism (using HMMs)
- H2O + Deoxynucleoside 5'-phosphate <-> Orthophosphate + Deoxynucleoside in the unknownCompartment1. 2'-deoxyribonucleoside 5'-monophosphate phosphohydrolase, encoded by WP_102336587.1. Included by getKEGGModelForOrganism (using HMMs)
- H2O + 5'-Triphospho-[mRNA] <-> Diphosphate + 5'-Phospho-[mRNA] in the unknownCompartment1. 5'-triphospho-[mRNA] diphosphatase, encoded by WP_225998585.1. Included by getKEGGModelForOrganism (using HMMs)
- D-Tagatose <-> D-Sorbose in the unknownCompartment1. D-tagatose 3-epimerase, encoded by WP_102297693.1. Included by getKEGGModelForOrganism (using HMMs)
- Orthophosphate + Cellobionate <-> D-Glucose 1-phosphate + D-Gluconic acid in the unknownCompartment1. 4-O-beta-D-glucopyranosyl-D-gluconate:phosphate alpha-D-glucosyltransferase, encoded by WP_102299630.1. Included by getKEGGModelForOrganism (using HMMs)
- NADP+ + L-Allothreonine <-> NADPH + CO2 + H+ + Aminoacetone in the unknownCompartment1. L-allo-threonine:NADP+ 3-oxidoreductase (decarboxylating), encoded by WP_102295551.1. Included by getKEGGModelForOrganism (using HMMs)
- L-Alanyl-D-glutamate <-> L-Alanyl-L-glutamate in the unknownCompartment1. L-alanyl-D-glutamate epimerase, encoded by WP_102295533.1. Included by getKEGGModelForOrganism (using HMMs)
- ATP + HCO3- <-> ADP + Carboxyphosphate in the unknownCompartment1. ATP:HCO3- phosphotransferase, encoded by WP_004734974.1 or WP_076670695.1. Included by getKEGGModelForOrganism (using HMMs)
- Ammonia + Carboxyphosphate <-> Orthophosphate + Carbamate in the unknownCompartment1. R10949, encoded by WP_004734974.1 or WP_076670695.1. Included by getKEGGModelForOrganism (using HMMs)
- ATP + 6-Deoxy-6-sulfo-D-fructose <-> ADP + 6-Deoxy-6-sulfo-D-fructose 1-phosphate in the unknownCompartment1. ATP:6-deoxy-6-sulfo-D-fructose 1-phosphotransferase, encoded by WP_102299878.1. Included by getKEGGModelForOrganism (using HMMs)
- H2O + NADH <-> AMP + NMNH in the unknownCompartment1. NADH phosphohydrolase, encoded by WP_102299296.1. Included by getKEGGModelForOrganism (using HMMs)
- Protein N(pi)-phospho-L-histidine + 2-O-(alpha-D-Mannosyl)-D-glycerate <-> Protein histidine + 2-O-(6-Phospho-alpha-mannosyl)-D-glycerate in the unknownCompartment1. protein-Npi-phospho-L-histidine:2-O-alpha-mannopyranosyl-D-glycerate 6'-O-phosphotransferase, encoded by WP_102295462.1 or WP_102295466.1 or WP_102295965.1. Included by getKEGGModelForOrganism (using HMMs)
- N1-(5-Phospho-alpha-D-ribosyl)-5,6-dimethylbenzimidazole + Adenosine-GDP-cobinamide <-> GMP + Adenosylcobalamin 5'-phosphate in the unknownCompartment1. adenosylcobinamide-GDP:alpha-ribazole adenosylcobinamide-phosphotransferase, encoded by WP_102300063.1. Included by getKEGGModelForOrganism (using HMMs)
- H2O + Adenosylcobalamin 5'-phosphate <-> Orthophosphate + Cobamide coenzyme in the unknownCompartment1. adenosylcobalamin-5'-phosphate phosphohydrolase, encoded by WP_102300065.1. Included by getKEGGModelForOrganism (using HMMs)
- ATP + (S)-4,5-Dihydroxypentane-2,3-dione <-> ADP + (4S)-4-Hydroxy-5-phosphooxypentane-2,3-dione in the unknownCompartment1. ATP:(S)-4,5-dihydroxypentane-2,3-dione 5-phosphotransferase, encoded by WP_102299221.1. Included by getKEGGModelForOrganism (using HMMs)
- H2O + Nucleoside 3',5'-bisphosphate <-> Orthophosphate + Nucleoside 5'-phosphate in the unknownCompartment1. nucleoside-3',5'-bisphosphate 3'-phosphohydrolase, encoded by WP_102295738.1. Included by getKEGGModelForOrganism (using HMMs)
- Phosphatidylethanolamine + KDO2-lipid IVA <-> 1,2-Diacyl-sn-glycerol + PEtN-KDO2-lipid IV(A) in the unknownCompartment1. phosphatidylethanolamine:KDO2-lipid-IVA 7''-O-ethanolaminephosphotransferase, encoded by WP_102299926.1. Included by getKEGGModelForOrganism (using HMMs)
- H2O + (GlcNAc)4(LFuc)1(Man)3(Xyl)1(Asn)1 <-> N-Acetyl-D-glucosamine + G10665 in the unknownCompartment1. R11316, encoded by WP_102299628.1 or WP_102300137.1 or WP_102297536.1 or WP_102297582.1. Included by getKEGGModelForOrganism (using HMMs)
- Erythrulose 1-phosphate <-> D-Erythrulose 4-phosphate in the unknownCompartment1. L-erythrulose-1-phosphate isomerase, encoded by WP_012604968.1. Included by getKEGGModelForOrganism (using HMMs)
- CTP + 8-Amino-3,8-dideoxy-D-manno-octulosonate <-> Diphosphate + CMP-8-amino-3,8-dideoxy-beta-D-manno-octulosonate in the unknownCompartment1. CTP:8-amino-3,8-dideoxy-D-manno-octulosonate cytidylyltransferase, encoded by WP_017109945.1. Included by getKEGGModelForOrganism (using HMMs)
- ATP + Erythritol <-> ADP + D-Erythritol 1-phosphate in the unknownCompartment1. ATP:erythritol 1-phosphotransferase, encoded by WP_102299221.1. Included by getKEGGModelForOrganism (using HMMs)
- ATP + 3-Hydroxy-4-methylanthranilate <-> Diphosphate + (3-Hydroxy-4-methylanthranilyl)adenylate in the unknownCompartment1. ATP:3-hydroxy-4-methylanthranilate adenylyltransferase, encoded by WP_102298739.1. Included by getKEGGModelForOrganism (using HMMs)
- Phosphatidylethanolamine + KDO2-lipid A <-> Diacylglycerol + Kdo2-lipid A 4'-(2-aminoethyl diphosphate) in the unknownCompartment1. phosphatidylethanolamine:Kdo2-lipid-A ethanolaminephosphotransferase, encoded by WP_102299926.1. Included by getKEGGModelForOrganism (using HMMs)
- ATP + 4-Hydroxybenzoate <-> Diphosphate + 4-Hydroxybenzoyl-adenylate in the unknownCompartment1. R11608, encoded by WP_102298739.1. Included by getKEGGModelForOrganism (using HMMs)
- H2O + 3',5'-Cyclic AMP <-> Ammonia + 3',5'-Cyclic IMP in the unknownCompartment1. 3',5'-cyclic AMP aminohydrolase, encoded by WP_102294544.1 or WP_102296473.1. Included by getKEGGModelForOrganism (using HMMs)
- ATP + CoA + L-Carnitine <-> Diphosphate + AMP + L-Carnitinyl-CoA in the unknownCompartment1. L-carnitine:CoA ligase (AMP-forming), encoded by WP_102298739.1. Included by getKEGGModelForOrganism (using HMMs)
- L-Carnitinyl-CoA <-> H2O + (E)-4-(Trimethylammonio)but-2-enoyl-CoA in the unknownCompartment1. L-carnitinyl-CoA hydro-lyase [(E)-4-(trimethylammonio)but-2-enoyl-CoA-forming], encoded by WP_010439547.1. Included by getKEGGModelForOrganism (using HMMs)
- GDP-mannose + 2-O-(alpha-D-Mannosyl)-1-phosphatidyl-1D-myo-inositol <-> GDP + 2,6-Di-O-alpha-D-mannosyl-1-phosphatidyl-1D-myo-inositol in the unknownCompartment1. GDP-alpha-D-mannose:2-O-alpha-D-mannosyl-1-phosphatidyl-1D-myo-inositol 6-alpha-D-mannosyltransferase (configuration-retaining), encoded by WP_102364505.1 or WP_102299399.1. Included by getKEGGModelForOrganism (using HMMs)
- GDP-mannose + 2-O-(6-O-Acyl-alpha-D-mannosyl)-1-phosphatidyl-1D-myo-inositol <-> GDP + 2-O-(6-O-Acyl-alpha-D-mannosyl)-6-O-alpha-D-mannosyl-1-phosphatidyl-1D-myo-inositol in the unknownCompartment1. GDP-alpha-D-mannose:2-O-(6-O-acyl-alpha-D-mannosyl)-1-phosphatidyl-1D-myo-inositol 6-alpha-D-mannosyltransferase (configuration-retaining), encoded by WP_102364505.1 or WP_102299399.1. Included by getKEGGModelForOrganism (using HMMs)
- 2-Dehydro-L-erythronate <-> 3-Dehydro-L-erythronate in the unknownCompartment1. 2-dehydro-L-erythronate isomerase, encoded by WP_102297693.1. Included by getKEGGModelForOrganism (using HMMs)
- 2-Dehydro-D-erythronate <-> 3-Dehydro-L-threonate in the unknownCompartment1. 2-dehydro-D-erythronate isomerase, encoded by WP_102297693.1. Included by getKEGGModelForOrganism (using HMMs)
- H2O + 2 Acyl-CoA <-> 2 CoA + (R)-2-Alkyl-3-oxoalkanoate in the unknownCompartment1. acyl-CoA:acyl-CoA alkyltransferase [(2R)-2-alkyl-3-oxoalkanoate-forming], encoded by WP_102281535.1. Included by getKEGGModelForOrganism (using HMMs)
- H2O + ATP + Rifampicin <-> Orthophosphate + AMP + 21-Phosphorifampicin in the unknownCompartment1. ATP:rifampicin, water 21-O-phosphotransferase, encoded by WP_102295897.1. Included by getKEGGModelForOrganism (using HMMs)
- ATP + L-Proline <-> Diphosphate + (L-Prolyl)adenylate in the unknownCompartment1. R12056, encoded by WP_102298739.1. Included by getKEGGModelForOrganism (using HMMs)
- (L-Prolyl)adenylate + Peptidyl-carrier protein <-> AMP + L-Prolyl-[pcp] in the unknownCompartment1. R12057, encoded by WP_102298739.1. Included by getKEGGModelForOrganism (using HMMs)
- H2O + [SoxY protein]-S-sulfosulfanyl-L-cysteine <-> Sulfate + [SoxY protein]-S-sulfanyl-L-cysteine in the unknownCompartment1. [SoxY protein]-S-sulfosulfanyl-L-cysteine sulfohydrolase, encoded by WP_102296099.1. Included by getKEGGModelForOrganism (using HMMs)
- H2O + [SoxY protein]-S-(2-sulfodisulfanyl)-L-cysteine <-> Sulfate + [SoxY protein]-S-disulfanyl-L-cysteine in the unknownCompartment1. [SoxY protein]-S-(2-sulfodisulfanyl)-L-cysteine sulfohydrolase, encoded by WP_102296099.1. Included by getKEGGModelForOrganism (using HMMs)
- H2O + XTP -> Orthophosphate + XDP in the unknownCompartment1. xanthosine 5'-triphosphate phosphohydrolase, encoded by WP_102299605.1. Included by getKEGGModelForOrganism (using HMMs)
- CO2 + 7,8-Diaminononanoate <-> 8-Amino-7-(carboxyamino)nonanoate in the unknownCompartment1. R12933, encoded by WP_029223420.1. Included by getKEGGModelForOrganism (using HMMs)
- H2O + 2'-Deoxyinosine 5'-phosphate -> Orthophosphate + Deoxyinosine in the unknownCompartment1. dIMP phosphohydrolase, encoded by WP_102295860.1 or WP_029223451.1 or WP_102299444.1 or WP_102336587.1. Included by getKEGGModelForOrganism (using HMMs)
- Oxygen + 4 H+ + 4 Ferrocytochrome c <-> 2 H2O + 4 Ferricytochrome c in the unknownCompartment1. ferrocytochrome-c:oxygen oxidoreductase, encoded by WP_102298927.1 or WP_102282041.1 or WP_065112748.1. Included by getKEGGModelForOrganism (using HMMs)
- H2O + Nitrite + 2 Ferricytochrome c <-> 2 H+ + 2 Ferrocytochrome c + Nitrate in the unknownCompartment1. nitrite:(acceptor) oxidoreductase, encoded by WP_102295275.1 or WP_102297644.1 or WP_017109531.1 or WP_017106644.1 or WP_017092884.1. Included by getKEGGModelForOrganism (using HMMs)
- Ferricytochrome c + Polyvinyl alcohol <-> H+ + Ferrocytochrome c + Oxidized polyvinyl alcohol in the unknownCompartment1. Polyvinyl-alcohol:(acceptor) oxidoreductase, encoded by WP_102297420.1. Included by getKEGGModelForOrganism (using HMMs)
- 2 Ferricytochrome c + 2-Propyn-1-ol <-> 2 H+ + 2 Ferrocytochrome c + 2-Propynal in the unknownCompartment1. 2-propyn-1-ol:cytochrome-c oxidoreductase, encoded by WP_102297420.1. Included by getKEGGModelForOrganism (using HMMs)
- H2O + NAD+ + 2-Propynal <-> NADH + H+ + Propynoate in the unknownCompartment1. 2-Propyn-1-al:NAD+ oxidoreductase, encoded by WP_102296976.1 or WP_102298609.1 or WP_102300153.1. Included by getKEGGModelForOrganism (using HMMs)